One subsystem of Path2Models BMID000000142711, a genome-scale metabolic model of Lactococcus lactis subsp. cremoris A76: 29 reactions and 21 genes.
The model assigns no subsystems; reactions are grouped by the KEGG pathway of their KEGG reaction, so a group may be only a fragment of its pathway. Arrows are two-way because the pipeline did not curate directions.

reaction | equation | compartment | EC | gene rule | PMID
L-serine hydro-lyase [adding 1-C-(indol-3-yl)glycerol 3-phosphate; L-tryptophan and glyceraldehyde-3-phosphate-forming] | H2O + D-glyceraldehyde 3-phosphate + L-tryptophan zwitterion ⇌ L-serine + (1S,2R)-1-C-(indol-3-yl)glycerol 3-phosphate(2-) | intracellular | 4.2.1.20 | llh_5505 or llh_5510 | -
(1S,2R)-1-C-(indol-3-yl)glycerol 3-phosphate D-glyceraldehyde-3-phosphate-lyase | indole + D-glyceraldehyde 3-phosphate ⇌ (1S,2R)-1-C-(indol-3-yl)glycerol 3-phosphate(2-) | intracellular | 4.1.2.8, 4.2.1.20 | llh_5510 | -
1-(2-Carboxyphenylamino)-1-deoxy-D-ribulose-5-phosphate carboxy-lyase(cyclizing) | H(+) + 1-(2-carboxylatophenylamino)-1-deoxy-D-ribulose 5-phosphate(3-) ⇌ CO(2) + H2O + (1S,2R)-1-C-(indol-3-yl)glycerol 3-phosphate(2-) | intracellular | 4.1.1.48 | llh_5490 | -
prephenate hydro-lyase (decarboxylating; phenylpyruvate-forming) | H(+) + prephenate ⇌ CO(2) + H2O + keto-phenylpyruvate | intracellular | 1.3.1.12, 4.2.1.51, 4.2.1.91 | llh_3740 | -
L-arogenate hydro-lyase (decarboxylating; L-phenylalanine-forming) | H(+) + L-arogenate(1-) ⇌ CO(2) + H2O + L-phenylalanine | intracellular | 4.2.1.51, 4.2.1.91 | llh_3740 | -
Prephenate:NAD+ oxidoreductase(decarboxylating) | prephenate + NAD(+) ⇌ NADH(2-) + CO(2) + 3-(4-hydroxyphenyl)pyruvate | intracellular | 1.3.1.12, 1.3.1.43, 1.3.1.52 | llh_3725 | -
L-tyrosine:2-oxoglutarate aminotransferase | 2-oxoglutarate + L-tyrosine zwitterion ⇌ 3-(4-hydroxyphenyl)pyruvate + L-glutamate | intracellular | 2.6.1.1, 2.6.1.5, 2.6.1.57, 2.6.1.9 | llh_6750 | -
Prephenate:NADP+ oxidoreductase(decarboxylating) | CO(2) + 3-(4-hydroxyphenyl)pyruvate + NADPH ⇌ NADP(+) + prephenate | intracellular | 1.3.1.13, 1.3.1.43 | llh_3725 | -
Shikimate:NADP+ 3-oxidoreductase | H(+) + NADPH + 3-Dehydroshikimate ⇌ NADP(+) + shikimate | intracellular | 1.1.1.25, 1.1.1.282 | llh_13685 or llh_3655 | -
ATP:shikimate 3-phosphotransferase | H(+) + 3-phosphoshikimate + ADP ⇌ ATP + shikimate | intracellular | 2.7.1.71 | llh_3735 | -
Shikimate:pyrroloquinoline-quinone 3-oxidoreductase | 3-Dehydroshikimate + pyrroloquinoline quinol(3-) ⇌ pyrroloquinoline quinone + shikimate | intracellular | 1.1.5.8, 1.1.99.25 | llh_13685 or llh_3655 | -
shikimate:NAD+ 3-oxidoreductase | H(+) + NADH(2-) + 3-Dehydroshikimate ⇌ shikimate + NAD(+) | intracellular | 1.1.1.-, 1.1.1.25, 1.1.1.282 | llh_13685 or llh_3655 | -
L-phenylalanine:NAD+ oxidoreductase (deaminating) | H2O + NAD(+) + L-phenylalanine ⇌ H(+) + NADH(2-) + NH4(+) + keto-phenylpyruvate | intracellular | 1.4.1.20, 1.4.1.9 | llh_6750 | -
chorismate pyruvate-lyase (amino-accepting; anthranilate-forming) | H(+) + anthranilate + H2O + pyruvate ⇌ NH4(+) + chorismate(2-) | intracellular | 4.1.3.27 | llh_5120 or llh_5455 or llh_5460 | -
5-O-(1-Carboxyvinyl)-3-phosphoshikimate phosphate-lyase (chorismate-forming) | chorismate(2-) + phosphate ⇌ 5-O-(1-carboxylatovinyl)-3-phosphonatoshikimate | intracellular | 4.2.3.5 | llh_3680 | -
Phosphoenolpyruvate:3-phosphoshikimate 5-O-(1-carboxyvinyl)-transferase | 3-phosphoshikimate + phosphoenolpyruvate ⇌ 5-O-(1-carboxylatovinyl)-3-phosphonatoshikimate + phosphate | intracellular | 2.5.1.19 | llh_3730 | -
Chorismate pyruvate-lyase (amino-accepting) | H(+) + anthranilate + pyruvate + L-glutamate ⇌ chorismate(2-) + L-glutamine zwitterion | intracellular | 4.1.3.27 | llh_5120 or llh_5455 or llh_5460 | -
Chorismate pyruvatemutase | chorismate(2-) ⇌ prephenate | intracellular | 5.4.99.5 | llh_12735 | -
L-Phenylalanine:oxygen oxidoreductase (deaminating) | H2O + dioxygen + L-phenylalanine ⇌ NH4(+) + keto-phenylpyruvate + hydrogen peroxide | intracellular | 1.4.3.2 | llh_6750 | -
L-Tyrosine:oxygen oxidoreductase (deaminating) | H(+) + H2O + dioxygen + L-tyrosine zwitterion ⇌ H(+) + NH4(+) + 3-(4-hydroxyphenyl)pyruvate + hydrogen peroxide | intracellular | 1.4.3.2 | llh_6750 | -
L-tyrosine:pyruvate aminotransferase | pyruvate + L-tyrosine zwitterion ⇌ 3-(4-hydroxyphenyl)pyruvate + L-alanine zwitterion | intracellular | 2.6.1.58 | llh_6750 | -
L-phenylalanine:pyruvate aminotransferase | pyruvate + L-phenylalanine ⇌ keto-phenylpyruvate + L-alanine zwitterion | intracellular | 2.6.1.58 | llh_6750 | -
L-Phenylalanine:2-oxoglutarate aminotransferase | 2-oxoglutarate + L-phenylalanine ⇌ keto-phenylpyruvate + L-glutamate | intracellular | 2.6.1.1, 2.6.1.24, 2.6.1.42, 2.6.1.5, 2.6.1.57, 2.6.1.58, 2.6.1.60, 2.6.1.7, 2.6.1.9 | llh_6750 | -
L-serine hydro-lyase (adding indole; L-tryptophan-forming) | H2O + L-tryptophan zwitterion ⇌ indole + L-serine | intracellular | 4.2.1.122, 4.2.1.20 | llh_5505 or llh_5510 | -
Phosphoenolpyruvate:D-erythrose-4-phosphate C-(1-carboxyvinyl)transferase (phosphate hydrolysing, 2-carboxy-2-oxoethyl-forming) | H2O + D-erythrose 4-phosphate(2-) + phosphoenolpyruvate ⇌ 7-phospho-2-dehydro-3-deoxy-D-arabino-heptonate + phosphate | intracellular | 2.5.1.54, 4.1.2.15 | llh_0735 | -
2-Dehydro-3-deoxy-D-arabino-heptonate 7-phosphate phosphate-lyase (cyclyzing) | (-)-3-dehydroquinate + phosphate ⇌ 7-phospho-2-dehydro-3-deoxy-D-arabino-heptonate | intracellular | 4.2.3.4, 4.6.1.3 | llh_13680 or llh_3660 | -
N-(5-Phospho-D-ribosyl)anthranilate:pyrophosphate phosphoribosyl-transferase | anthranilate + 5-phosphoribosyl diphosphate ⇌ diphosphate(3-) + N-(5-phosphonato-beta-D-ribosyl)anthranilate | intracellular | 2.4.2.18 | llh_5465 | -
N-(5-Phospho-beta-D-ribosyl)anthranilate ketol-isomerase | N-(5-phosphonato-beta-D-ribosyl)anthranilate ⇌ 1-(2-carboxylatophenylamino)-1-deoxy-D-ribulose 5-phosphate(3-) | intracellular | 5.3.1.24 | llh_5495 | -
3-Dehydroquinate hydro-lyase | H2O + 3-Dehydroshikimate ⇌ (-)-3-dehydroquinate | intracellular | 4.2.1.10 | llh_4230 | -

Genes: llh_5505, llh_5510, llh_6750, llh_0735, llh_3680, llh_5490, llh_5495, llh_5465, llh_5120, llh_5455, llh_5460, llh_12735, llh_3740, llh_3725, llh_3730, llh_3735, llh_13685, llh_3655, llh_4230, llh_13680, llh_3660

Subsystem: Phenylalanine, tyrosine and tryptophan biosynthesis